Folate biosynthesis - Saccharolobus solfataricus SARC-C
KEGG pathway ssof00790
Organism: Saccharolobus solfataricus SARC-C (Prokaryotes > Archaea > Thermoproteota > Saccharolobus)
Derived from the reference map by orthology, which does not show that the pathway is active here.
Class: Metabolism > Metabolism of cofactors and vitamins

[Molybdenum cofactor biosynthesis, GTP => molybdenum cofactor (module M00880, complete in this genome)]
1. GTP => (8S)-3',8-Cyclo-7,8-dihydroguanosine 5'-triphosphate. GTP + S-Adenosyl-L-methionine + Reduced acceptor <=> (8S)-3',8-Cyclo-7,8-dihydroguanosine 5'-triphosphate + 5'-Deoxyadenosine + L-Methionine + Acceptor (R09394, EC 4.1.99.22). Catalysed by GTP 3',8-cyclase: moaA (SULC_1379).
2. (8S)-3',8-Cyclo-7,8-dihydroguanosine 5'-triphosphate => Precursor Z. (8S)-3',8-Cyclo-7,8-dihydroguanosine 5'-triphosphate + H2O <=> Precursor Z + Diphosphate (R11372, EC 4.6.1.17). Catalysed by cyclic pyranopterin monophosphate synthase: moaC (SULC_1858).
3. Precursor Z => Molybdopterin. Precursor Z + 2 Thiocarboxy-[sulfur-carrier protein] <=> Molybdopterin + 2 Sulfur-carrier protein (R09395, EC 2.8.1.12). Catalysed by MoaE-MoaD fusion protein: SULC_0193.
4. Molybdopterin => Adenylated molybdopterin. ATP + Molybdopterin <=> Diphosphate + Adenylated molybdopterin (R09726, EC 2.7.7.75). Catalysed by molybdopterin adenylyltransferase: SULC_1037.
5. Adenylated molybdopterin => Molybdoenzyme molybdenum cofactor. Adenylated molybdopterin + Molybdate <=> Molybdoenzyme molybdenum cofactor + AMP + H2O (R09735, EC 2.10.1.1). Catalysed by molybdopterin molybdotransferase: SULC_1759.

[PreQ1 biosynthesis, GTP => 7-Aminomethyl-7-deazaguanine (module M00988, partly present)]
1. GTP => Formamidopyrimidine nucleoside triphosphate. GTP + H2O <=> Formamidopyrimidine nucleoside triphosphate (R00428, EC 3.5.4.16). Catalysed by GTP cyclohydrolase IA: folE (SULC_1381).
2. Formamidopyrimidine nucleoside triphosphate => 2,5-Diaminopyrimidine nucleoside triphosphate. Formamidopyrimidine nucleoside triphosphate + H2O <=> 2,5-Diaminopyrimidine nucleoside triphosphate + Formate (R05046, EC 3.5.4.16). Catalysed by GTP cyclohydrolase IA: folE.
3. 2,5-Diaminopyrimidine nucleoside triphosphate <=> 2,5-Diamino-6-(5'-triphosphoryl-3',4'-trihydroxy-2'-oxopentyl)-amino-4-oxopyrimidine (R05048, EC 3.5.4.16). Catalysed by GTP cyclohydrolase IA: folE.
4. 2,5-Diamino-6-(5'-triphosphoryl-3',4'-trihydroxy-2'-oxopentyl)-amino-4-oxopyrimidine => 7,8-Dihydroneopterin 3'-triphosphate. 7,8-Dihydroneopterin 3'-triphosphate + H2O <=> 2,5-Diamino-6-(5'-triphosphoryl-3',4'-trihydroxy-2'-oxopentyl)-amino-4-oxopyrimidine (R04639, EC 3.5.4.16). Catalysed by GTP cyclohydrolase IA: folE.
5. 7,8-Dihydroneopterin 3'-triphosphate => 6-Carboxy-5,6,7,8-tetrahydropterin. Reaction R09959. No gene is listed for this step.
6. 6-Carboxy-5,6,7,8-tetrahydropterin => 7-Carboxy-7-carbaguanine. 6-Carboxy-5,6,7,8-tetrahydropterin <=> 7-Carboxy-7-carbaguanine + Ammonia (R10002, EC 4.3.99.3). Catalysed by 7-carboxy-7-deazaguanine synthase: SULC_1714.
7. 7-Carboxy-7-carbaguanine => 7-Cyano-7-carbaguanine. 2 ATP + Ammonia + 7-Carboxy-7-carbaguanine <=> 2 AMP + 2 Diphosphate + 7-Cyano-7-carbaguanine (R09978, EC 6.3.4.20). Catalysed by 7-cyano-7-deazaguanine synthase: queC (SULC_1033), SULC_1622.
8. 7-Cyano-7-carbaguanine => 7-Aminomethyl-7-carbaguanine. Reaction R07605. No gene is listed for this step.

[Further reactions]
- 6-(Hydroxymethyl)-7,8-dihydropterin => 6-Hydroxymethyl-7,8-dihydropterin diphosphate. ATP + 6-(Hydroxymethyl)-7,8-dihydropterin <=> AMP + 6-Hydroxymethyl-7,8-dihydropterin diphosphate (R03503, EC 2.7.6.3). Catalysed by 2-amino-4-hydroxy-6-hydroxymethyldihydropteridine diphosphokinase: SULC_0207.
- 4a-Hydroxytetrahydrobiopterin => Dihydrobiopterin. 4a-Hydroxytetrahydrobiopterin <=> Dihydrobiopterin + H2O (R04734, EC 4.2.1.96). Catalysed by 4a-hydroxytetrahydrobiopterin dehydratase: SULC_0005.
- Molybdoenzyme molybdenum cofactor => Guanylyl molybdenum cofactor. Molybdoenzyme molybdenum cofactor + GTP <=> Guanylyl molybdenum cofactor + Diphosphate (R11581, EC 2.7.7.77). Catalysed by molybdenum cofactor guanylyltransferase: SULC_1760.
- Molybdoenzyme molybdenum cofactor => Cytidylyl molybdenum cofactor. Molybdoenzyme molybdenum cofactor + CTP <=> Cytidylyl molybdenum cofactor + Diphosphate (R11582, EC 2.7.7.76). Catalysed by molybdenum cofactor cytidylyltransferase: SULC_0228.
- 5,6,7,8-Tetrahydromethanopterin => Tetrahydrosarcinapterin. ATP + 5,6,7,8-Tetrahydromethanopterin + L-Glutamate <=> ADP + Orthophosphate + Tetrahydrosarcinapterin (R09594, EC 6.3.2.33). Catalysed by tetrahydromethanopterin:alpha-L-glutamate ligase: SULC_0150.
- 5-Phospho-alpha-D-ribose 1-diphosphate + 4-Hydroxybenzoate => 4-(beta-D-Ribofuranosyl)phenol 5'-phosphate. 5-Phospho-alpha-D-ribose 1-diphosphate + 4-Hydroxybenzoate <=> 4-(beta-D-Ribofuranosyl)phenol 5'-phosphate + CO2 + Diphosphate (R11102, EC 2.4.2.54). Catalysed by beta-ribofuranosylaminobenzene 5'-phosphate synthase: SULC_1387.

[Modules complete in this genome]
- Molybdenum cofactor biosynthesis, GTP => molybdenum cofactor (M00880)
